# Ascorbate and aldarate metabolism - Pseudomonas aeruginosa MTB-1
KEGG pathway paem00053
Organism: Pseudomonas aeruginosa MTB-1 (Prokaryotes > Bacteria > other Gammaproteobacteria > Pseudomonas)
The steps and any description are KEGG's general ones. This genome's genes are matched to them by orthology.
Class: Metabolism > Carbohydrate metabolism

[Reactions]
- UDP-glucose => UDP-glucuronate. UDP-glucose + H2O + 2 NAD+ <=> UDP-glucuronate + 2 NADH + 2 H+ (R00286, EC 1.1.1.22). Catalysed by UDPglucose 6-dehydrogenase: U769_07100, U769_15165.
- D-Glucuronolactone <=> D-Glucarate. D-Glucuronolactone + NAD+ + 2 H2O <=> D-Glucarate + NADH + H+ (R02957, EC 1.2.1.3). Catalysed by aldehyde dehydrogenase (NAD+): U769_26860.
- 2,5-Dioxopentanoate <=> 2-Oxoglutarate. 2,5-Dioxopentanoate + NADP+ + H2O <=> 2-Oxoglutarate + NADPH + H+ (R00264, EC 1.2.1.26, 1.2.1.3). Catalysed by aldehyde dehydrogenase (NAD+): U769_26860; 2,5-dioxopentanoate dehydrogenase: U769_14245, U769_19490.
- L-Lyxonate => 2-Dehydro-3-deoxy-L-arabinonate. L-Lyxonate <=> 2-Dehydro-3-deoxy-L-arabinonate + H2O (R12761, EC 4.2.1.176). Catalysed by L-lyxonate dehydratase: U769_14255.

[Compounds on the reference map, across all species]
Pyruvate; 2-Oxoglutarate; UDP-glucose; Ascorbate; GDP-mannose; myo-Inositol; UDP-glucuronate; D-Glucuronate; D-Arabinose; D-Xylulose 5-phosphate; L-Arabinose; D-Galacturonate; 2,5-Dioxopentanoate; L-Arabinonate; D-Tagaturonate; UDP-D-galacturonate; 3-Dehydro-L-gulonate; D-Arabinono-1,4-lactone; 5-Dehydro-4-deoxy-D-glucarate; 2-Dehydro-3-deoxy-L-arabinonate; L-Gulonate; D-Glucarate; D-Arabinonate; D-Galactarate; L-Gulono-1,4-lactone; Monodehydroascorbate; L-Ribulose 5-phosphate; L-Arabinono-1,4-lactone; L-Galactono-1,4-lactone; 2-Hydroxy-3-oxopropanoate; Threonate; L-Galactose; GDP-L-galactose; D-Glucuronolactone; beta-D-Glucuronoside; 3-Dehydro-L-threonate; L-xylo-Hexulonolactone; L-Xylulose 5-phosphate; 2-Dehydro-3-deoxy-D-xylonate; 2-Dehydro-3-deoxy-D-glucarate; 1-Phospho-alpha-D-galacturonate; (4R,5S)-4,5,6-Trihydroxy-2,3-dioxohexanoate; D-Glucuronate 1-phosphate; L-Xylonate; L-Lyxonate; Dehydroascorbate; Dehydro-D-arabinono-1,4-lactone; 3-Dehydro-L-gulonate 6-phosphate; L-Gulose; L-Gulose 1-phosphate; GDP-L-gulose; beta-L-Galactose 1-phosphate; L-Galactonate; L-Ascorbate 6-phosphate; D-Galactaro-1,5-lactone; D-Galactaro-1,4-lactone; L-Galactono-1,5-lactone

[Related pathways]
- Citrate cycle (TCA cycle); Pentose and glucuronate interconversions; Fructose and mannose metabolism; Amino sugar and nucleotide sugar metabolism; Glyoxylate and dicarboxylate metabolism
